One subsystem of KBase model GCF_000024865.1, a genome-scale metabolic model of Streptosporangium roseum DSM 43021: 37 reactions and 97 genes.
The model file names no subsystems; reactions are grouped by the subsystem or pathway that their identifiers have in BiGG, VMH, KEGG or MetaCyc, so a group may be only a fragment of its pathway.

1. Butyryl-[acyl-carrier protein]:malonyl-CoA C-acyltransferase(decarboxylating, oxoacyl- and enoyl-reducing and thioester-hydrolysing), EC 1.3.1.10
   NADPH + 2 H+ + But-2-enoyl-[acyl-carrier protein] -> NADP + Butyryl-ACP  (cytosol)
   Genes: SROS_RS24970 and SROS_RS02140 and SROS_RS26320
   KEGG R04430

2. butyryl-[acyl-carrier protein]:malonyl-[acyl-carrier-protein] C-acyltransferase (decarboxylating), EC 2.3.1.179, 2.3.1.180, 2.3.1.41
   Butyryl-ACP + Malonyl-acyl-carrierprotein- -> CO2 + 3-Oxohexanoyl-[acp] + ACP  (cytosol)
   Genes: SROS_RS44745 and SROS_RS21795 and SROS_RS20335 and SROS_RS34015 and SROS_RS08525 and SROS_RS34025
   KEGG R04952

3. (3R)-3-Hydroxyhexanoyl-[acyl-carrier-protein]:NADP+ oxidoreductase, EC 1.1.1.100, 2.3.1.85, 2.3.1.86
   NADP + D-3-Hydroxyhexanoyl-[acp] <-> NADPH + 3-Oxohexanoyl-[acp]  (cytosol)
   Genes: SROS_RS15225 and SROS_RS22210 and SROS_RS25090 and SROS_RS45080 and SROS_RS06245 and SROS_RS10095 and SROS_RS34575 and SROS_RS20120 and SROS_RS20110 and SROS_RS10820 and SROS_RS37145 and SROS_RS05665 and SROS_RS16415 and SROS_RS19325 and SROS_RS20170 and SROS_RS33630 and SROS_RS22120 and SROS_RS20295 and SROS_RS17760 and SROS_RS20275 and SROS_RS14560 and SROS_RS09660 and SROS_RS03695 and SROS_RS09680 and SROS_RS20290 and SROS_RS20670 and SROS_RS30365 and SROS_RS21940 and SROS_RS20580 and SROS_RS36875 and SROS_RS27960 and SROS_RS36260
   KEGG R04953

4. [Acyl-carrier-protein] acetyltransferase
   CoA + H+ + hexadecanoyl-acp <-> Palmitoyl-CoA + ACP  (cytosol)
   Genes: SROS_RS33760 and SROS_RS42560 and SROS_RS11780 and SROS_RS34010 and SROS_RS46635 and SROS_RS20805

5. Malonyl-CoA:[acyl-carrier-protein] S-malonyltransferase, EC 2.3.1.39, 2.3.1.85, 2.3.1.86
   H+ + Malonyl-CoA + ACP <-> CoA + Malonyl-acyl-carrierprotein-  (cytosol)
   Genes: SROS_RS33760 and SROS_RS42560 and SROS_RS11780 and SROS_RS34010 and SROS_RS46635 and SROS_RS20805
   KEGG R01626

6. hexanoyl-[acyl-carrier protein]:malonyl-[acyl-carrier-protein] C-acyltransferase (decarboxylating), EC 2.3.1.179, 2.3.1.180, 2.3.1.41
   H+ + Hexanoyl-ACP + Malonyl-acyl-carrierprotein- -> CO2 + 3-oxooctanoyl-acp + ACP  (cytosol)
   Genes: SROS_RS44745 and SROS_RS21795 and SROS_RS20335 and SROS_RS34015 and SROS_RS08525 and SROS_RS34025
   KEGG R04957

7. (3R)-3-Hydroxyoctanoyl-[acyl-carrier-protein]:NADP+ oxidoreductase, EC 1.1.1.100, 2.3.1.85, 2.3.1.86
   NADP + (R)-3-Hydroxyoctanoyl-[acyl-carrier protein] <-> NADPH + H+ + 3-oxooctanoyl-acp  (cytosol)
   Genes: SROS_RS15225 and SROS_RS22210 and SROS_RS25090 and SROS_RS45080 and SROS_RS06245 and SROS_RS10095 and SROS_RS34575 and SROS_RS20120 and SROS_RS20110 and SROS_RS10820 and SROS_RS37145 and SROS_RS05665 and SROS_RS16415 and SROS_RS19325 and SROS_RS20170 and SROS_RS33630 and SROS_RS22120 and SROS_RS20295 and SROS_RS17760 and SROS_RS20275 and SROS_RS14560 and SROS_RS09660 and SROS_RS03695 and SROS_RS09680 and SROS_RS20290 and SROS_RS30365 and SROS_RS20670 and SROS_RS21940 and SROS_RS20580 and SROS_RS36875 and SROS_RS27960 and SROS_RS36260
   KEGG R04536

8. acetyl-CoA:[acyl-carrier-protein] S-acetyltransferase, EC 2.3.1.179, 2.3.1.180, 2.3.1.38
   Acetyl-CoA + ACP <-> CoA + Acetyl-ACP  (cytosol)
   Genes: SROS_RS44745 and SROS_RS21795 and SROS_RS20335 and SROS_RS34015 and SROS_RS08525 and SROS_RS34025
   KEGG R01624

9. Acyl-[acyl-carrier-protein]:malonyl-[acyl-carrier-protein] C-acyltransferase (decarboxylating), EC 2.3.1.179, 2.3.1.180, 2.3.1.41
   Malonyl-acyl-carrierprotein- + Acetyl-ACP -> CO2 + Acetoacetyl-ACP + ACP  (cytosol)
   Genes: SROS_RS44745 and SROS_RS21795 and SROS_RS20335 and SROS_RS34015 and SROS_RS08525 and SROS_RS34025
   KEGG R04355

10. (3R)-3-Hydroxybutanoyl-[acyl-carrier protein]:NADP+ oxidoreductase, EC 1.1.1.100, 2.3.1.85, 2.3.1.86
   NADP + (R)-3-Hydroxybutanoyl-[acyl-carrier protein] <-> NADPH + Acetoacetyl-ACP  (cytosol)
   Genes: SROS_RS15225 and SROS_RS25090 and SROS_RS22210 and SROS_RS45080 and SROS_RS06245 and SROS_RS34575 and SROS_RS10095 and SROS_RS20120 and SROS_RS20110 and SROS_RS10820 and SROS_RS37145 and SROS_RS05665 and SROS_RS16415 and SROS_RS19325 and SROS_RS20170 and SROS_RS33630 and SROS_RS22120 and SROS_RS20295 and SROS_RS17760 and SROS_RS20275 and SROS_RS14560 and SROS_RS03695 and SROS_RS09660 and SROS_RS09680 and SROS_RS20290 and SROS_RS30365 and SROS_RS20670 and SROS_RS21940 and SROS_RS20580 and SROS_RS36875 and SROS_RS27960 and SROS_RS36260
   KEGG R04533

11. fatty-acyl-ACP synthase (n-C14:0ACP), mitochondrial
   H2O + 2 NADP + CO2 + Myristoyl-ACP + ACP -> 2 NADPH + 2 H+ + Dodecanoyl-ACP + Malonyl-acyl-carrierprotein-  (cytosol)

12. dodecanoyl-[acyl-carrier-protein]:malonyl-[acyl-carrier-protein] C-acyltransferase (decarboxylating), EC 2.3.1.179, 2.3.1.180, 2.3.1.41
   Dodecanoyl-ACP + Malonyl-acyl-carrierprotein- -> CO2 + 3-oxotetradecanoyl-acp + ACP  (cytosol)
   Genes: SROS_RS44745 and SROS_RS21795 and SROS_RS20335 and SROS_RS34015 and SROS_RS08525 and SROS_RS34025
   KEGG R04726

13. (3R)-3-Hydroxytetradecanoyl-[acyl-carrier-protein]:NADP+ oxidoreductase, EC 1.1.1.100, 2.3.1.85, 2.3.1.86
   NADP + HMA <-> NADPH + 3-oxotetradecanoyl-acp  (cytosol)
   Genes: SROS_RS15225 and SROS_RS25090 and SROS_RS22210 and SROS_RS45080 and SROS_RS06245 and SROS_RS34575 and SROS_RS10095 and SROS_RS20120 and SROS_RS20110 and SROS_RS10820 and SROS_RS37145 and SROS_RS05665 and SROS_RS16415 and SROS_RS19325 and SROS_RS20170 and SROS_RS33630 and SROS_RS22120 and SROS_RS20295 and SROS_RS17760 and SROS_RS20275 and SROS_RS14560 and SROS_RS03695 and SROS_RS09660 and SROS_RS09680 and SROS_RS20290 and SROS_RS20670 and SROS_RS30365 and SROS_RS21940 and SROS_RS20580 and SROS_RS36875 and SROS_RS27960 and SROS_RS36260
   KEGG R04566

14. Decanoyl-[acyl-carrier protein]:malonyl-[acyl-carrier-protein] C-acyltransferase (decarboxylating), EC 2.3.1.179, 2.3.1.180, 2.3.1.41
   Decanoyl-ACP + Malonyl-acyl-carrierprotein- -> CO2 + 3-oxododecanoyl-acp + ACP  (cytosol)
   Genes: SROS_RS44745 and SROS_RS21795 and SROS_RS20335 and SROS_RS34015 and SROS_RS08525 and SROS_RS34025
   KEGG R04963

15. (3R)-3-Hydroxydodecanoyl-[acyl-carrier-protein]:NADP+ oxidoreductase, EC 1.1.1.100, 2.3.1.85, 2.3.1.86
   NADP + D-3-Hydroxydodecanoyl-[acp] <-> NADPH + 3-oxododecanoyl-acp  (cytosol)
   Genes: SROS_RS15225 and SROS_RS25090 and SROS_RS22210 and SROS_RS45080 and SROS_RS06245 and SROS_RS34575 and SROS_RS10095 and SROS_RS20120 and SROS_RS20110 and SROS_RS10820 and SROS_RS37145 and SROS_RS05665 and SROS_RS16415 and SROS_RS19325 and SROS_RS20170 and SROS_RS33630 and SROS_RS22120 and SROS_RS20295 and SROS_RS17760 and SROS_RS20275 and SROS_RS14560 and SROS_RS03695 and SROS_RS09660 and SROS_RS09680 and SROS_RS20290 and SROS_RS20670 and SROS_RS30365 and SROS_RS21940 and SROS_RS20580 and SROS_RS36875 and SROS_RS27960 and SROS_RS36260
   KEGG R04964

16. Tetradecanoyl-[acyl-carrier protein]:malonyl-[acyl-carrier-protein] C-acyltransferase (decarboxylating), EC 2.3.1.179, 2.3.1.180, 2.3.1.41
   Myristoyl-ACP + Malonyl-acyl-carrierprotein- -> CO2 + 3-oxohexadecanoyl-acp + ACP  (cytosol)
   Genes: SROS_RS44745 and SROS_RS21795 and SROS_RS20335 and SROS_RS34015 and SROS_RS08525 and SROS_RS34025
   KEGG R04968

17. (3R)-3-Hydroxypalmitoyl-[acyl-carrier-protein]:NADP+ oxidoreductase, EC 1.1.1.100, 2.3.1.85, 2.3.1.86
   NADP + R-3-hydroxypalmitoyl-acyl-carrierprotein- <-> NADPH + 3-oxohexadecanoyl-acp  (cytosol)
   Genes: SROS_RS15225 and SROS_RS22210 and SROS_RS25090 and SROS_RS45080 and SROS_RS06245 and SROS_RS10095 and SROS_RS34575 and SROS_RS20120 and SROS_RS20110 and SROS_RS10820 and SROS_RS37145 and SROS_RS05665 and SROS_RS16415 and SROS_RS19325 and SROS_RS20170 and SROS_RS33630 and SROS_RS22120 and SROS_RS20295 and SROS_RS17760 and SROS_RS20275 and SROS_RS14560 and SROS_RS09660 and SROS_RS03695 and SROS_RS09680 and SROS_RS20290 and SROS_RS30365 and SROS_RS20670 and SROS_RS21940 and SROS_RS20580 and SROS_RS36875 and SROS_RS27960 and SROS_RS36260
   KEGG R04543

18. Octanoyl-[acyl-carrier protein]:malonyl-[acyl-carrier-protein] C-acyltransferase (decarboxylating), EC 2.3.1.179, 2.3.1.180, 2.3.1.41
   Octanoyl-ACP + Malonyl-acyl-carrierprotein- -> CO2 + 3-oxodecanoyl-acp + ACP  (cytosol)
   Genes: SROS_RS44745 and SROS_RS21795 and SROS_RS20335 and SROS_RS34015 and SROS_RS08525 and SROS_RS34025
   KEGG R04960

19. (3R)-3-Hydroxydecanoyl-[acyl-carrier-protein]:NADP+ oxidoreductase, EC 1.1.1.100, 2.3.1.85, 2.3.1.86
   NADP + (R)-3-Hydroxydecanoyl-[acyl-carrier protein] <-> NADPH + H+ + 3-oxodecanoyl-acp  (cytosol)
   Genes: SROS_RS15225 and SROS_RS22210 and SROS_RS25090 and SROS_RS45080 and SROS_RS06245 and SROS_RS10095 and SROS_RS34575 and SROS_RS20120 and SROS_RS20110 and SROS_RS10820 and SROS_RS37145 and SROS_RS05665 and SROS_RS16415 and SROS_RS19325 and SROS_RS20170 and SROS_RS33630 and SROS_RS22120 and SROS_RS20295 and SROS_RS17760 and SROS_RS20275 and SROS_RS14560 and SROS_RS09660 and SROS_RS03695 and SROS_RS09680 and SROS_RS20290 and SROS_RS20670 and SROS_RS30365 and SROS_RS21940 and SROS_RS20580 and SROS_RS36875 and SROS_RS27960 and SROS_RS36260
   KEGG R04534

20. biotin-carboxyl-carrier-protein:carbon-dioxide ligase (ADP-forming), EC 6.3.4.14
   ATP + H2CO3 + Holo-[carboxylase] <-> ADP + Phosphate + H+ + Carboxybiotin-carboxyl-carrier protein  (cytosol)
   Genes: SROS_RS20355 and SROS_RS06240 and SROS_RS18455 and SROS_RS20360 and SROS_RS30960
   KEGG R04385

21. Dodecanoyl-[acyl-carrier protein]:malonyl-CoA C-acyltransferase(decarboxylating, oxoacyl- and enoyl-reducing), EC 1.3.1.9, 2.3.1.86
   NADH + 2 H+ + (2E)-Dodecenoyl-[acp] -> NAD + Dodecanoyl-ACP  (cytosol)
   Genes: SROS_RS28620
   KEGG R04724

22. Tetradecanoyl-[acyl-carrier protein]:malonyl-CoA C-acyltransferase(decarboxylating, oxoacyl- and enoyl-reducing and thioester-hydrolysing), EC 1.3.1.10, 2.3.1.85
   NADPH + 2 H+ + (2E)-Tetradecenoyl-[acp] -> NADP + Myristoyl-ACP  (cytosol)
   Genes: SROS_RS24970 and SROS_RS02140 and SROS_RS26320
   KEGG R04967

23. Decanoyl-[acyl-carrier protein]:malonyl-CoA C-acyltransferase(decarboxylating, oxoacyl- and enoyl-reducing), EC 1.3.1.9, 2.3.1.86
   NADH + 2 H+ + (2E)-Decenoyl-[acp] -> NAD + Decanoyl-ACP  (cytosol)
   Genes: SROS_RS28620
   KEGG R04961

24. Decanoyl-[acyl-carrier protein]:malonyl-CoA C-acyltransferase(decarboxylating, oxoacyl- and enoyl-reducing and thioester-hydrolysing), EC 1.3.1.10, 2.3.1.85
   NADPH + 2 H+ + (2E)-Decenoyl-[acp] -> NADP + Decanoyl-ACP  (cytosol)
   Genes: SROS_RS24970 and SROS_RS02140 and SROS_RS26320
   KEGG R04962

25. Butyryl-[acyl-carrier protein]:malonyl-CoA C-acyltransferase(decarboxylating, oxoacyl- and enoyl-reducing), EC 1.3.1.9, 2.3.1.86
   NADH + 2 H+ + But-2-enoyl-[acyl-carrier protein] -> NAD + Butyryl-ACP  (cytosol)
   Genes: SROS_RS28620
   KEGG R04429

26. rxn07579, EC 1.3.1.-, 1.3.1.9
   NADH + H+ + (2E)-Octadecenoyl-[acp] <-> NAD + Stearoyl-[acyl-carrier protein]  (cytosol)
   Genes: SROS_RS28620
   KEGG R07765

27. fatty-acid--CoA ligase (hexadecenoate), peroxisomal
   ATP + CoA + hexadecenoate -> PPi + AMP + Hexadecenoyl-CoA  (cytosol)
   Genes: SROS_RS16985 and SROS_RS32990 and SROS_RS16175 and SROS_RS42630 and SROS_RS33010 and SROS_RS07425 and SROS_RS32940 and SROS_RS09750 and SROS_RS20010 and SROS_RS29325 and SROS_RS31670 and SROS_RS26905 and SROS_RS07135 and SROS_RS16225 and SROS_RS15830 and SROS_RS28700 and SROS_RS20395 and SROS_RS31660 and SROS_RS10645 and SROS_RS16230 and SROS_RS16835 and SROS_RS11740 and SROS_RS26900 and SROS_RS16220 and SROS_RS24545 and SROS_RS11735 and SROS_RS07115 and SROS_RS18330 and SROS_RS46800 and SROS_RS18275 and SROS_RS31690 and SROS_RS09635 and SROS_RS31975 and SROS_RS39555 and SROS_RS20005 and SROS_RS34445 and SROS_RS13055 and SROS_RS16875 and SROS_RS23640 and SROS_RS07040 and SROS_RS46145 and SROS_RS10150 and SROS_RS16170

28. Hexanoyl-[acyl-carrier protein]:oxoacyl- and enoyl-reducing and thioester-hydrolysing), EC 1.3.1.10, 1.3.1.39, 2.3.1.85
   NADPH + H+ + (2E)-Hexenoyl-[acp] -> NADP + Hexanoyl-ACP  (cytosol)
   Genes: SROS_RS24970 and SROS_RS02140 and SROS_RS26320
   KEGG R04956

29. Octanoyl-[acyl-carrier protein]:malonyl-CoA C-acyltransferase(decarboxylating, oxoacyl- and enoyl-reducing), EC 1.3.1.9, 2.3.1.86
   NADH + H+ + (2E)-Octenoyl-[acp] -> NAD + Octanoyl-ACP  (cytosol)
   Genes: SROS_RS28620
   KEGG R04958

30. Palmitate:CoA ligase (AMP-forming), EC 6.2.1.3
   ATP + CoA + Palmitate -> PPi + AMP + H+ + Palmitoyl-CoA  (cytosol)
   Genes: SROS_RS16985 and SROS_RS16175 and SROS_RS33010 and SROS_RS42630 and SROS_RS07425 and SROS_RS32940 and SROS_RS09750 and SROS_RS20010 and SROS_RS29325 and SROS_RS31670 and SROS_RS26905 and SROS_RS07135 and SROS_RS46145 and SROS_RS16225 and SROS_RS15830 and SROS_RS20395 and SROS_RS28700 and SROS_RS31660 and SROS_RS10645 and SROS_RS16230 and SROS_RS16835 and SROS_RS11740 and SROS_RS16220 and SROS_RS26900 and SROS_RS24545 and SROS_RS11735 and SROS_RS07115 and SROS_RS18330 and SROS_RS46800 and SROS_RS18275 and SROS_RS31690 and SROS_RS34445 and SROS_RS31975 and SROS_RS20005 and SROS_RS39555 and SROS_RS09635 and SROS_RS16875 and SROS_RS13055 and SROS_RS07040 and SROS_RS23640 and SROS_RS32990 and SROS_RS10150 and SROS_RS16170
   KEGG R01280

31. Hexadecanoyl-[acyl-carrier protein:malonyl-CoA C-acyltransferase(decarboxylating, oxoacyl- and enoyl-reducing and thioester-hydrolysing), EC 1.3.1.10, 2.3.1.85
   NADPH + H+ + (2E)-Hexadecenoyl-[acp] -> NADP + hexadecanoyl-acp  (cytosol)
   Genes: SROS_RS24970 and SROS_RS02140 and SROS_RS26320
   KEGG R04970

32. Acetyl-CoA:carbon-dioxide ligase (ADP-forming), EC 6.4.1.2
   ATP + Acetyl-CoA + H2CO3 <-> ADP + Phosphate + H+ + Malonyl-CoA  (cytosol)
   Genes: SROS_RS40135
   KEGG R00742

33. Dodecanoyl-[acyl-carrier protein]: malonyl-CoA C-acyltransferase(decarboxylating, oxoacyl- and enoyl-reducing and thioester-hydrolysing), EC 1.3.1.10, 1.3.1.39, 2.3.1.85
   NADPH + 2 H+ + (2E)-Dodecenoyl-[acp] -> NADP + Dodecanoyl-ACP  (cytosol)
   Genes: SROS_RS24970 and SROS_RS02140 and SROS_RS26320
   KEGG R04725

34. Hexadecanoyl-[acyl-carrier protein]:malonyl-CoA C-acyltransferase(decarboxylating, oxoacyl- and enoyl-reducing), EC 1.3.1.9, 2.3.1.86
   NADH + H+ + (2E)-Hexadecenoyl-[acp] -> NAD + hexadecanoyl-acp  (cytosol)
   Genes: SROS_RS28620
   KEGG R04969

35. Tetradecanoyl-[acyl-carrier protein]:malonyl-CoA C-acyltransferase(decarboxylating, oxoacyl- and enoyl-reducing), EC 1.3.1.9, 2.3.1.86
   NADH + 2 H+ + (2E)-Tetradecenoyl-[acp] -> NAD + Myristoyl-ACP  (cytosol)
   Genes: SROS_RS28620
   KEGG R04966

36. Octanoyl-[acyl-carrier protein]:malonyl-CoA C-acyltransferase(decarboxylating, oxoacyl- and enoyl-reducing and thioester-hydrolysing), EC 1.3.1.10, 1.3.1.39, 2.3.1.85
   NADPH + H+ + (2E)-Octenoyl-[acp] -> NADP + Octanoyl-ACP  (cytosol)
   Genes: SROS_RS24970 and SROS_RS02140 and SROS_RS26320
   KEGG R04959

37. Hexanoyl-[acyl-carrier protein]:malonyl-CoA C-acyltransferase(decarboxylating, oxoacyl- and enoyl-reducing), EC 1.3.1.9, 2.3.1.86
   NADH + H+ + (2E)-Hexenoyl-[acp] -> NAD + Hexanoyl-ACP  (cytosol)
   Genes: SROS_RS28620
   KEGG R04955

Genes: SROS_RS24970, SROS_RS02140, SROS_RS26320, SROS_RS44745, SROS_RS21795, SROS_RS20335, SROS_RS34015, SROS_RS08525, SROS_RS34025, SROS_RS20355, SROS_RS06240, SROS_RS18455, SROS_RS20360, SROS_RS30960, SROS_RS28620, SROS_RS33760, SROS_RS42560, SROS_RS11780, SROS_RS34010, SROS_RS46635, SROS_RS20805, SROS_RS15225, SROS_RS22210, SROS_RS25090, SROS_RS45080, SROS_RS06245, SROS_RS10095, SROS_RS34575, SROS_RS20120, SROS_RS20110, SROS_RS10820, SROS_RS37145, SROS_RS05665, SROS_RS16415, SROS_RS19325, SROS_RS20170, SROS_RS33630, SROS_RS22120, SROS_RS20295, SROS_RS17760, SROS_RS20275, SROS_RS14560, SROS_RS09660, SROS_RS03695, SROS_RS09680, SROS_RS20290, SROS_RS30365, SROS_RS20670, SROS_RS21940, SROS_RS20580, SROS_RS36875, SROS_RS27960, SROS_RS36260, SROS_RS16985, SROS_RS32990, SROS_RS16175, SROS_RS42630, SROS_RS33010, SROS_RS07425, SROS_RS32940, SROS_RS09750, SROS_RS20010, SROS_RS29325, SROS_RS31670, SROS_RS26905, SROS_RS07135, SROS_RS16225, SROS_RS15830, SROS_RS28700, SROS_RS20395, SROS_RS31660, SROS_RS10645, SROS_RS16230, SROS_RS16835, SROS_RS11740, SROS_RS26900, SROS_RS16220, SROS_RS24545, SROS_RS11735, SROS_RS07115, SROS_RS18330, SROS_RS46800, SROS_RS18275, SROS_RS31690, SROS_RS09635, SROS_RS31975, SROS_RS39555, SROS_RS20005, SROS_RS34445, SROS_RS13055, SROS_RS16875, SROS_RS23640, SROS_RS07040, SROS_RS46145, SROS_RS10150, SROS_RS16170, SROS_RS40135

Subsystem: Fatty acid biosynthesis